Cysteine and methionine metabolism in Homo sapiens
Subsystem of genericHuman2 (SysBioChalmers/LiverCellMetabolismSimulation), a genome-scale metabolic model of Homo sapiens. It holds 41 reactions and 53 genes.

- H2O + SAH → adenosine + homocysteine in the cytosol. HMR_3877 (EC 3.3.1.1), encoded by AHCY or AHCYL2 or AHCYL1.
- homocysteine + serine → H2O + L-cystathionine in the cytosol. HMR_3879 (EC 4.2.1.22), encoded by CBS.
- H2O + L-cystathionine → 2-oxobutyrate + cysteine + NH3 in the cytosol. HMR_3881 (EC 4.4.1.1), encoded by CTH.
- AKG + cysteine ⇌ glutamate + mercaptopyruvate in the cytosol. HMR_3912 (EC 2.6.1.1, 2.6.1.3), encoded by GOT1 or GOT2.
- 4-methylthio-2-oxobutanoic acid + glutamate → AKG + methionine in the cytosol. HMR_5391 (EC 2.6.1.5), encoded by TAT.
- 3-sulfopyruvate + glutamate ⇌ AKG + L-cysteate in the cytosol. HMR_8066 (EC 2.6.1.1, 2.6.1.3), encoded by GOT1 or GOT2.
- ATP + H2O + methionine → Pi + PPi + SAM in the cytosol. HMR_3875 (EC 2.5.1.6), encoded by MAT2B or MAT1A or MAT2A.
- H2O + methionine + O2 → 4-methylthio-2-oxobutanoic acid + H2O2 + NH3 in the cytosol. HMR_5390 (EC 1.4.3.2), encoded by IL4I1. Closed in the default model.
- mercaptopyruvate + sulfite → H2S2O3 + pyruvate in the cytosol. HMR_3928 (EC 2.8.1.2), encoded by MPST or TST.
- mercaptopyruvate + sulfite → pyruvate + thiosulfate in the cytosol. 3-Mercaptopyruvate:Cyanide Sulfurtransferase (EC 2.8.1.2), encoded by MPST or TST.
- hydrogen-cyanide + mercaptopyruvate → pyruvate + thiocyanate in the cytosol. HMR_6518 (EC 2.8.1.2), encoded by MPST or TST.
- H2O2 + thiocyanate → H2O + hypothiocyanite in the cytosol. HMR_6523 (EC 1.11.1.7, 1.2.4.4, 1.8.1.4), encoded by BCKDHB or DLD or PRDX6 or EPX or PXDN or TMEM91 or PXDNL or LPO or BCKDHA or ENSG00000255730. Closed in the default model.
- 3-mercaptolactate + NAD+ ⇌ H+ + mercaptopyruvate + NADH in the cytosol. HMR_6519 (EC 1.1.1.27), encoded by LDHB or UEVLD or LDHC or LDHAL6A or LDHAL6B.
- 2 cysteine + NAD+ → cystine + H+ + NADH in the cytosol. L-Cysteine:NAD+ Oxidoreductase; (EC 1.8.1.6), no gene assigned.
- cystine + H+ + NADPH → 2 cysteine + NADP+ in the cytosol. HMR_3995 (EC 1.8.1.9), encoded by ATG9B or TXNRD2 or TXNRD3 or TXNRD1.
- cysteine + H2O → H2S + NH3 + pyruvate in the cytosol. HMR_4302 (EC 4.4.1.1, 4.4.1.8), encoded by CTH.
- H2S + serine → cysteine + H2O in the cytosol. HMR_4323 (EC 4.2.1.22), encoded by CBS.
- cystine + 2 GSH ⇌ 2 cysteine + GSSG in the cytosol. HMR_8682, no gene assigned.
- 3-mercaptolactate + cysteine + NAD+ → 3-mercaptolactate-cysteine-disulfide + H+ + NADH in the cytosol. HMR_8685, no gene assigned.
- cystine + H2O → NH3 + pyruvate + thiocysteine in the cytosol. HMR_8683, no gene assigned.
- 5-methyl-THF + homocysteine → methionine + THF in the cytosol. HMR_3917 (EC 2.1.1.13), encoded by MTR.
- H2O + N-acetylmethionine → acetate + methionine in the cytosol. HMR_3919 (EC 3.5.1.14), encoded by ABHD14A-ACY1 or ACY1. Closed in the default model.
- H2O + homocysteine-thiolactone → homocysteine in the cytosol. HMR_3920 (EC 3.1.1.2), encoded by PON1 or PON3 or PON2. Closed in the default model.
- CoA + N-acetyl-L-cystathionine → acetyl-CoA + L-cystathionine in the mitochondrion. HMR_3922 (EC 2.3.1.1), encoded by NAGS. Closed in the default model.
- DNA + SAM → DNA-5-methylcytosine + H+ + SAH in the cytosol. HMR_4072 (EC 2.1.1.37), encoded by DNMT3B or TRDMT1 or DNMT3A or DNMT1 or DNMT3L. Closed in the default model.
- PAPS + thioredoxin → oxidized thioredoxin + PAP + sulfite in the cytosol. HMR_5381, no gene assigned.
- methylthioribose-1p → S-methyl-5-thio-D-ribulose-1-phosphate in the cytosol. HMR_5385 (EC 5.3.1.23), encoded by MRI1.
- S-methyl-5-thio-D-ribulose-1-phosphate → 2,3-diketo-5-methylthiopentyl-1-phosphate + H2O in the cytosol. HMR_5386 (EC 4.2.1.109), encoded by APIP.
- 2,3-diketo-5-methylthiopentyl-1-phosphate + H2O → 1,2-dihydroxy-5-(methylthio)pent-1-en-3-one + Pi in the cytosol. 5- (Methylthio)-2, 3-Dioxopentyl-Phosphate Phosphohydrolase (Isomerizing) (EC 3.1.3.77), encoded by ENOPH1.
- 1,2-dihydroxy-5-(methylthio)pent-1-en-3-one + O2 → 3-(methylthio)propionic acid + CO + formate in the cytosol. HMR_5388 (EC 1.13.11.53), encoded by ADI1.
- 1,2-dihydroxy-5-(methylthio)pent-1-en-3-one + O2 → 4-methylthio-2-oxobutanoic acid + formate in the cytosol. 1, 2-Dihydroxy-5- (Methylthio)Pent-1-En-3-One:Oxygen Oxidoreductase (Formate-Forming) (EC 1.13.11.54), encoded by ADI1.
- CoA + N-acetylmethionine → acetyl-CoA + methionine in the mitochondrion. HMR_5418 (EC 2.3.1.1), encoded by NAGS. Closed in the default model.
- CoA + N-acetyl-L-cysteine → acetyl-CoA + cysteine in the mitochondrion. HMR_5419 (EC 2.3.1.1), encoded by NAGS. Closed in the default model.
- AKG + cysteine ⇌ glutamate + mercaptopyruvate in the mitochondrion. HMR_8684 (EC 2.6.1.1), encoded by GOT2.
- 3-sulfopyruvate + glutamate ⇌ AKG + L-cysteate in the mitochondrion. HMR_8067 (EC 2.6.1.1, 2.6.1.3), encoded by GOT2.
- hydrogen-cyanide + thiosulfate ⇌ sulfite + thiocyanate in the mitochondrion. HMR_6520 (EC 2.8.1.1), encoded by MPST or TST.
- H2O + O2 + sulfite → H2O2 + sulfate in the mitochondrion. HMR_4189 (EC 1.8.3.1), encoded by SUOX.
- dehydroalanine + H+ + NADPH + PAPS → L-cysteate + NADP+ + PAP in the cytosol. HMR_8062, no gene assigned.
- (S)-3-sulfolactate + NAD+ ⇌ 3-sulfopyruvate + H+ + NADH in the cytosol. HMR_8068 (EC 1.1.1.37), encoded by MDH1 or MDH1B.
- (S)-3-sulfolactate + NAD+ ⇌ 3-sulfopyruvate + H+ + NADH in the mitochondrion. HMR_8069 (EC 1.1.1.37), encoded by MDH2.
- DNA + SAM → DNA-5-methylcytosine + H+ + SAH in the nucleus. HMR_8641 (EC 2.1.1.37), encoded by DNMT3B or TRDMT1 or DNMT3A or DNMT1 or DNMT3L.